EMBL GEMs Vibrio fluvialis ATCC 33809: Xylan Metabolism
Organism: Vibrio fluvialis ATCC 33809
4 reactions and 1 gene.
The model file names no subsystems; reactions are grouped by the subsystem or pathway that their identifiers have in BiGG, VMH, KEGG or MetaCyc, so a group may be only a fragment of its pathway.

reaction | equation | compartment | EC | gene rule | PMID
Alpha-glucuronidase, de-branching xylan | H2O + Xylan (4 backbone units, 1 glcur side chain) <=> D-Glucuronate + Xylotetraose | cytosol | - | - | -
Exo-xylosidase | 3 H2O + Xylotetraose <=> 4 D-Xylose | cytosol | - | AL536_RS27805 | -
Exo-xylosidase | 2 H2O + Xylotriose <=> 3 D-Xylose | cytosol | - | AL536_RS27805 | -
Exo-xylosidase | H2O + Xylobiose <=> 2 D-Xylose | cytosol | - | AL536_RS27805 | -